One subsystem of Gut microbiome atlas model msp_0050, a genome-scale metabolic model of Anaerobutyricum hallii (metagenomic species pangenome msp_0050): 18 reactions.
The model file names no subsystems; reactions are grouped by the subsystem or pathway that their identifiers have in BiGG, VMH, KEGG or MetaCyc, so a group may be only a fragment of its pathway.

reaction | equation | compartment | EC | gene rule | PMID
L-Tyrosine:tRNA(Tyr) ligase (AMP-forming) | ATP + H+ + L-Tyrosine + tRNA(Tyr) -> PPi + AMP + L-Tyrosyl-tRNA(Tyr) | cytosol | 6.1.1.1 | - | -
L-Alanine:tRNA(Ala) ligase (AMP-forming) | ATP + L-Alanine + H+ + tRNA(Ala) -> PPi + AMP + L-Alanyl-tRNA | cytosol | 6.1.1.7 | - | -
L-Arginine:tRNA(Arg) ligase (AMP-forming) | ATP + L-Arginine + H+ + tRNA(Arg) -> PPi + AMP + L-Arginyl-tRNA | cytosol | 6.1.1.19 | - | -
L-Asparagine:tRNA(Asn) ligase (AMP-forming) | ATP + H+ + L-Asparagine + tRNA(Asn) -> PPi + AMP + Asn-tRNA(Asn) | cytosol | 6.1.1.22 | - | -
L-Cysteine:tRNA(Cys) ligase (AMP-forming) | ATP + H+ + L-Cysteine + tRNA(Cys) -> PPi + AMP + L-Cysteinyl-tRNA(Cys) | cytosol | 6.1.1.16 | - | -
L-Glutamine:tRNA(Gln) ligase (AMP-forming) | ATP + L-Glutamine + H+ + tRNA(Gln) -> PPi + AMP + Gln-tRNA(Gln) | cytosol | 6.1.1.18 | - | -
Glycine:tRNA(Gly) ligase (AMP-forming) | ATP + Glycine + H+ + tRNA(Gly) -> PPi + AMP + Glycyl-tRNA(Gly) | cytosol | 6.1.1.14 | - | -
L-Histidine:tRNA(His) ligase (AMP-forming) | ATP + H+ + L-Histidine + tRNA(His) -> PPi + AMP + L-Histidyl-tRNA(His) | cytosol | 6.1.1.21 | - | -
L-Isoleucine:tRNA(Ile) ligase (AMP-forming) | ATP + H+ + L-Isoleucine + tRNA(Ile) -> PPi + AMP + L-Isoleucyl-tRNA(Ile) | cytosol | 6.1.1.5 | - | -
L-Leucine:tRNA(Leu) ligase (AMP-forming) | ATP + H+ + L-Leucine + tRNA(Leu) -> PPi + AMP + L-Leucyl-tRNA | cytosol | 6.1.1.4 | - | -
L-Methionine:tRNAMet ligase (AMP-forming) | ATP + L-Methionine + H+ + tRNA(Met) -> PPi + AMP + L-Methionyl-tRNA | cytosol | 6.1.1.10 | - | -
L-Phenylalanine:tRNA(Ala) ligase (AMP-forming) | ATP + L-Phenylalanine + H+ + tRNA(Phe) -> PPi + AMP + L-Phenylalanyl-tRNA(Phe) | cytosol | 6.1.1.20 | - | -
L-Proline:tRNA(Pro) ligase (AMP-forming) | ATP + H+ + L-Proline + tRNA(Pro) -> PPi + AMP + L-Prolyl-tRNA(Pro) | cytosol | 6.1.1.15 | - | -
L-Serine:tRNA(Ser) ligase (AMP-forming) | ATP + L-Serine + tRNA(Ser) -> PPi + AMP + L-Seryl-tRNA(Ser) | cytosol | 6.1.1.11 | - | -
L-Threonine:tRNA(Thr) ligase (AMP-forming) | ATP + L-Threonine + tRNA(Thr) -> PPi + AMP + L-Threonyl-tRNA(Thr) | cytosol | 6.1.1.3 | - | -
L-Tryptophan -tRNA(Trp) ligase (AMP-forming) | ATP + L-Tryptophan + H+ + tRNA(Trp) -> PPi + AMP + L-Tryptophanyl-tRNA(Trp) | cytosol | 6.1.1.2 | - | -
L-Valine:tRNAVal ligase (AMP-forming) | ATP + H+ + L-Valine + tRNA(Val) -> PPi + AMP + L-Valyl-tRNA(Val) | cytosol | 6.1.1.9 | - | -
L-Aspartate:tRNA(Asp) ligase (AMP-forming) | ATP + L-Aspartate + H+ + tRNA(Asp) -> PPi + AMP + L-Aspartyl-tRNA(Asp) | cytosol | 6.1.1.12, 6.1.1.23 | - | -

Subsystem: Aminoacyl-tRNA biosynthesis